Beta oxidation of even-chain fatty acids (peroxisomal) in Homo sapiens
Subsystem of blankName (saracardoso/Metabolic_Models), a genome-scale metabolic model of Homo sapiens. It holds 50 reactions and 9 genes.

- 12,15,18,21-tetracosatetraenoyl-CoA + 11 CoA + 11 H2O + 11 NAD+ + 7 O2 => 12 acetyl-CoA + 11 H+ + 7 H2O2 + 11 NADH in the peroxisome. MAR03053, no gene assigned. Closed in the default model.
- (9Z,12Z,15Z,18Z,21Z)-tetracosapentaenoyl-CoA + 11 CoA + 11 H2O + 11 NAD+ + 6 O2 => 12 acetyl-CoA + 11 H+ + 6 H2O2 + 11 NADH in the peroxisome. MAR03054, no gene assigned. Closed in the default model.
- (9Z,12Z,15Z,18Z)-tetracosatetraenoyl-CoA + 11 CoA + 11 H2O + 11 NAD+ + 11 O2 => 12 acetyl-CoA + 3 H+ + 11 H2O2 + 11 NADH in the peroxisome. MAR03055, no gene assigned. Closed in the default model.
- hexacosanoyl-CoA + O2 => (2E)-hexacosenoyl-CoA + H2O2 in the peroxisome. MAR03057 (EC 1.3.3.6), encoded by ACOX3 or ACOX1. PMID 7876265, 17458872.
- (2E)-hexacosenoyl-CoA + H2O => 3-hydroxyhexacosanoyl-CoA in the peroxisome. MAR03058 (EC 4.2.1.17), encoded by HADHA and EHHADH and ECI1 and ECI2. PMID 16385454, 8902629, 9089413.
- 3-hydroxyhexacosanoyl-CoA + NAD+ => 3-oxohexacosanoyl-CoA + H+ + NADH in the peroxisome. MAR03059 (EC 1.1.1.35, 1.1.1.211), encoded by ACAA1 and EHHADH and HSD17B4. PMID 16385454, 8902629, 9089413.
- 3-oxohexacosanoyl-CoA + CoA => acetyl-CoA + tetracosanoyl-CoA in the peroxisome. MAR03060 (EC 2.3.1.16), encoded by ACAA1 and MYO5B. PMID 1679347.
- O2 + tetracosanoyl-CoA => (2E)-tetracosenoyl-CoA + H2O2 in the peroxisome. MAR03062 (EC 1.3.3.6), encoded by ACOX3 or ACOX1.
- (2E)-tetracosenoyl-CoA + H2O => 3-hydroxytetracosanoyl-CoA in the peroxisome. MAR03063 (EC 4.2.1.17), encoded by HADHA and EHHADH and ECI1 and ECI2.
- 3-hydroxytetracosanoyl-CoA + NAD+ => 3-oxotetracosanoyl-CoA + H+ + NADH in the peroxisome. MAR03064 (EC 1.1.1.35, 1.1.1.211), encoded by ACAA1 and EHHADH and HSD17B4.
- 3-oxotetracosanoyl-CoA + CoA => acetyl-CoA + docosanoyl-CoA in the peroxisome. MAR03065 (EC 2.3.1.16), encoded by ACAA1 and MYO5B.
- docosanoyl-CoA + O2 => (2E)-docosenoyl-CoA + H2O2 in the peroxisome. MAR03066 (EC 1.3.3.6), encoded by ACOX3 or ACOX1.
- (2E)-docosenoyl-CoA + H2O => 3-hydroxydocosanoyl-CoA in the peroxisome. MAR03067 (EC 4.2.1.17), encoded by HADHA and EHHADH and ECI1 and ECI2.
- 3-hydroxydocosanoyl-CoA + NAD+ => 3-oxodocosanoyl-CoA + H+ + NADH in the peroxisome. MAR03068 (EC 1.1.1.35, 1.1.1.211), encoded by ACAA1 and EHHADH and HSD17B4.
- 3-oxodocosanoyl-CoA + CoA => acetyl-CoA + eicosanoyl-CoA in the peroxisome. MAR03069 (EC 2.3.1.16), encoded by ACAA1 and MYO5B.
- eicosanoyl-CoA + O2 => (2E)-eicosenoyl-CoA + H2O2 in the peroxisome. MAR03070 (EC 1.3.3.6), encoded by ACOX3 or ACOX1.
- (2E)-eicosenoyl-CoA + H2O => 3-hydroxyeicosanoyl-CoA in the peroxisome. MAR03071 (EC 4.2.1.17), encoded by HADHA and EHHADH and ECI1 and ECI2.
- 3-hydroxyeicosanoyl-CoA + NAD+ => 3-oxoeicosanoyl-CoA + H+ + NADH in the peroxisome. MAR03072 (EC 1.1.1.35, 1.1.1.211), encoded by ACAA1 and EHHADH and HSD17B4.
- 3-oxoeicosanoyl-CoA + CoA => acetyl-CoA + stearoyl-CoA in the peroxisome. MAR03073 (EC 2.3.1.16), encoded by ACAA1 and MYO5B.
- O2 + stearoyl-CoA => (2E)-octadecenoyl-CoA + H2O2 in the peroxisome. MAR03074 (EC 1.3.3.6), encoded by ACOX3 or ACOX1.
- (2E)-octadecenoyl-CoA + H2O => 3-hydroxyoctadecanoyl-CoA in the peroxisome. MAR03075 (EC 4.2.1.17), encoded by HADHA and EHHADH and ECI1 and ECI2.
- 3-hydroxyoctadecanoyl-CoA + NAD+ => 3-oxooctadecanoyl-CoA + H+ + NADH in the peroxisome. MAR03076 (EC 1.1.1.35, 1.1.1.211), encoded by ACAA1 and EHHADH and HSD17B4.
- 3-oxooctadecanoyl-CoA + CoA => acetyl-CoA + palmitoyl-CoA in the peroxisome. MAR03077 (EC 2.3.1.16), encoded by ACAA1 and MYO5B.
- O2 + palmitoyl-CoA => (2E)-hexadecenoyl-CoA + H2O2 in the peroxisome. MAR03078 (EC 1.3.3.6), encoded by ACOX3 or ACOX1. PMID 17603022, 6240978, 7876265.
- (2E)-hexadecenoyl-CoA + H2O => (S)-3-hydroxyhexadecanoyl-CoA in the peroxisome. MAR03079 (EC 4.2.1.17), encoded by HADHA and EHHADH and ECI1 and ECI2. PMID 8012501, 8188243.
- (S)-3-hydroxyhexadecanoyl-CoA + NAD+ => 3-oxopalmitoyl-CoA + H+ + NADH in the peroxisome. MAR03080 (EC 1.1.1.35, 1.1.1.211), encoded by ACAA1 and EHHADH and HSD17B4. PMID 10231530, 10329704, 1550553, 1651711, 7150615, 8188243, 8687463, 9553139.
- 3-oxopalmitoyl-CoA + CoA => acetyl-CoA + myristoyl-CoA in the peroxisome. MAR03081 (EC 2.3.1.16), encoded by ACAA1 and MYO5B. PMID 10706581, 1121274, 1679347, 3194209, 6378901, 8241273.
- myristoyl-CoA + O2 => (2E)-tetradecenoyl-CoA + H2O2 in the peroxisome. MAR03082 (EC 1.3.3.6), encoded by ACOX3 or ACOX1. PMID 17603022, 6240978, 7876265.
- (2E)-tetradecenoyl-CoA + H2O => (S)-3-hydroxytetradecanoyl-CoA in the peroxisome. MAR03083 (EC 4.2.1.17), encoded by HADHA and EHHADH and ECI1 and ECI2. PMID 8012501, 8188243.
- (S)-3-hydroxytetradecanoyl-CoA + NAD+ => 3-oxotetradecanoyl-CoA + H+ + NADH in the peroxisome. MAR03084 (EC 1.1.1.35, 1.1.1.211), encoded by ACAA1 and EHHADH and HSD17B4. PMID 10231530, 10329704, 1550553, 1651711, 7150615, 8188243, 8687463, 9553139.
- 3-oxotetradecanoyl-CoA + CoA => acetyl-CoA + lauroyl-CoA in the peroxisome. MAR03085 (EC 2.3.1.16), encoded by ACAA1 and MYO5B. PMID 1121274, 1679347, 3194209, 6378901, 8241273.
- lauroyl-CoA + O2 => (2E)-dodecenoyl-CoA + H2O2 in the peroxisome. MAR03086 (EC 1.3.3.6), encoded by ACOX3 or ACOX1. PMID 17603022, 6240978, 7876265. Closed in the default model.
- (2E)-dodecenoyl-CoA + H2O => (S)-3-hydroxydodecanoyl-CoA in the peroxisome. MAR03087 (EC 4.2.1.17), encoded by HADHA and EHHADH and ECI1 and ECI2. PMID 8012501, 8188243.
- (S)-3-hydroxydodecanoyl-CoA + NAD+ => 3-oxododecanoyl-CoA + H+ + NADH in the peroxisome. MAR03088 (EC 1.1.1.35, 1.1.1.211), encoded by ACAA1 and EHHADH and HSD17B4. PMID 10231530, 10329704, 1550553, 1651711, 7150615, 8188243, 8687463, 9553139.
- 3-oxododecanoyl-CoA + CoA => acetyl-CoA + decanoyl-CoA in the peroxisome. MAR03089 (EC 2.3.1.16), encoded by ACAA1 and MYO5B. PMID 1121274, 1679347, 3194209, 6378901, 8241273.
- decanoyl-CoA + O2 => (2E)-decenoyl-CoA + H2O2 in the peroxisome. MAR03090 (EC 1.3.3.6), encoded by ACOX3 or ACOX1. PMID 17603022, 6240978, 7876265. Closed in the default model.
- (2E)-decenoyl-CoA + H2O => (S)-hydroxydecanoyl-CoA in the peroxisome. MAR03091 (EC 4.2.1.17), encoded by HADHA and EHHADH and ECI1 and ECI2. PMID 8012501, 8188243.
- (S)-hydroxydecanoyl-CoA + NAD+ => 3-oxodecanoyl-CoA + H+ + NADH in the peroxisome. MAR03092 (EC 1.1.1.35, 1.1.1.211), encoded by ACAA1 and EHHADH and HSD17B4. PMID 10231530, 10329704, 1550553, 1651711, 7150615, 8188243, 8687463, 9553139.
- 3-oxodecanoyl-CoA + CoA => acetyl-CoA + octanoyl-CoA in the peroxisome. MAR03093 (EC 2.3.1.16), encoded by ACAA1 and MYO5B. PMID 1121274, 1679347, 3194209, 6378901, 8241273.
- O2 + octanoyl-CoA => (2E)-octenoyl-CoA + H2O2 in the peroxisome. MAR03094 (EC 1.3.3.6), encoded by ACOX3 or ACOX1. PMID 13295225, 3597357.
- (2E)-octenoyl-CoA + H2O => (S)-hydroxyoctanoyl-CoA in the peroxisome. MAR03095 (EC 4.2.1.17), encoded by HADHA and EHHADH and ECI1 and ECI2. PMID 8012501, 8188243, 13295248.
- (S)-hydroxyoctanoyl-CoA + NAD+ => 3-oxooctanoyl-CoA + H+ + NADH in the peroxisome. MAR03096 (EC 1.1.1.35, 1.1.1.211), encoded by ACAA1 and EHHADH and HSD17B4. PMID 10231530, 10329704, 1550553, 1651711, 7150615, 8188243, 8687463, 9553139, 8687463.
- 3-oxooctanoyl-CoA + CoA => acetyl-CoA + hexanoyl-CoA in the peroxisome. MAR03097 (EC 2.3.1.16), encoded by ACAA1 and MYO5B. PMID 1121274, 1679347, 3194209, 6378901, 8241273, 1550553.
- hexanoyl-CoA + O2 => (2E)-hexenoyl-CoA + H2O2 in the peroxisome. MAR03098 (EC 1.3.3.6), encoded by ACOX3 or ACOX1. PMID 13295225, 3597357.
- (2E)-hexenoyl-CoA + H2O => (S)-hydroxyhexanoyl-CoA in the peroxisome. MAR03099 (EC 4.2.1.17), encoded by HADHA and EHHADH and ECI1 and ECI2. PMID 8012501, 8188243.
- (S)-hydroxyhexanoyl-CoA + NAD+ => 3-oxohexanoyl-CoA + H+ + NADH in the peroxisome. MAR03100 (EC 1.1.1.35, 1.1.1.211), encoded by ACAA1 and EHHADH and HSD17B4. PMID 10231530, 10329704, 1550553, 1651711, 7150615, 8188243, 8687463, 9553139, 8687463.
- 3-oxohexanoyl-CoA + CoA => acetyl-CoA + butyryl-CoA in the peroxisome. MAR03101 (EC 2.3.1.16), encoded by ACAA1 and MYO5B. PMID 10806397, 1121274, 1679347, 1735445, 1979337, 2048733, 3194209, 6378901, 8241273, 1550553.
- butyryl-CoA + O2 => crotonyl-CoA + H2O2 in the peroxisome. MAR03102 (EC 1.3.3.6), encoded by ACOX3 or ACOX1. PMID 13295225, 3597357.
- crotonyl-CoA + H2O => (S)-3-hydroxybutyryl-CoA in the peroxisome. MAR03103 (EC 4.2.1.17), encoded by HADHA and EHHADH and ECI1 and ECI2. PMID 1735445, 8012501, 8188243, 13295248.
- (S)-3-hydroxybutyryl-CoA + NAD+ => acetoacetyl-CoA + H+ + NADH in the peroxisome. MAR03104 (EC 1.1.1.35, 1.1.1.211), encoded by ACAA1 and EHHADH and HSD17B4. PMID 10231530, 10329704, 1651711, 1735445, 6773478, 7150615, 8188243, 8687463, 9553139, 8687463, 10231530.

Genes: ACOX3, ACOX1, HADHA, EHHADH, ECI1, ECI2, ACAA1, HSD17B4, MYO5B